One subsystem of Generated by homology with MetaCyc database (JunGeng/Microbiota-D3), a genome-scale metabolic model of Limosilactobacillus fermentum IFO 3956: 3 reactions and 3 genes.

reaction | equation | compartment | EC | gene rule | PMID
phosphoribosylaminemdashglycine ligase;phosphoribosylglycinamidine synthetase;phosphoribosylglycinamide ligase | 5-phospho-beta-D-ribosylamine + ATP + glycine -> N1-(5-phospho-beta-D-ribosyl)glycinamide + ADP + H+ + phosphate | system | 6.3.4.13 | WP_012390756.1 | -
phosphoribosylformylglycinamidine cyclo-ligase;phosphoribosylformylglycinamide cyclo-ligase;phosphoribosylaminoimidazole synthetase | 2-(formamido)-N1-(5-phospho-beta-D-ribosyl)acetamidine + ATP -> 5-amino-1-(5-phospho-beta-D-ribosyl)imidazole + ADP + H+ + phosphate | system | 6.3.3.1 | WP_012390753.1 | -
amidophosphoribosyltransferase;phosphoribosylpyrophosphate amidotransferase | 5-phospho-beta-D-ribosylamine + L-glutamate + diphosphate <-> L-glutamine + 5-phospho-alpha-D-ribose 1-diphosphate + H2O | system | 2.4.2.14 | WP_012390752.1 | -

Genes: WP_012390756.1, WP_012390753.1, WP_012390752.1

Subsystem: superpathway of 5-aminoimidazole ribonucleotide biosynthesis